A KEGG organism pathway
Organism: Helicobacter pylori B38 (Prokaryotes > Bacteria > Campylobacterota > Helicobacter)
Projected from a reference pathway through KEGG orthologs, so not all of it need apply to this organism.
Only part of this genome's gene assignments is listed here.

Reactions:
  Malonyl-CoA + Acyl-carrier protein => Malonyl-[acyl-carrier protein]. Malonyl-CoA + Acyl-carrier protein <=> CoA + Malonyl-[acyl-carrier protein] (R01626, EC 2.3.1.39). Catalysed by [acyl-carrier-protein] S-malonyltransferase: fabD (HELPY_0087).
  Apo-[acyl-carrier protein] => Acyl-carrier protein. CoA + Apo-[acyl-carrier protein] <=> Adenosine 3',5'-bisphosphate + Acyl-carrier protein (R01625, EC 2.7.8.7). Catalysed by holo-[acyl-carrier protein] synthase: acpS (HELPY_0549).

Name of this pathway: Mycolic acid biosynthesis - Helicobacter pylori B38
KEGG pathway hpb00074
Class: Metabolism > Lipid metabolism

Mycolic acids are alpha-alkyl, beta-hydroxy long-chain fatty acids, which are essential components of the cell walls of mycobacteria and related bacteria such as Nocardia and Rhodococcus. The structures of mycolic acids are composed of a meromycolic chain and an alpha-branch. Functional groups and carbon chain lengths vary depending on the genus, species and strain levels of bacteria. Corynebacteria also synthesize mycolic acids, called corynomycolic acids, which are shorter and less modified than mycobacterial mycolic acids. In mycobacteria, the biosynthetic pathway starts with de novo synthesis and elongation of fatty acids by FAS I and FAS II, respectively. FAS II products undergo further elongation, desaturation and modification to produce meromycolic acids, while carboxylation of very-long-chain acyl-CoA further elongated by FAS I yields carboxyacyl-CoA (alpha-branch). Mycolic beta-ketoester formed by condensation of the activated meromycolic chain and the carboxylated acyl chain, upon reduction, leads to the mature mycolate, TMM (trehalose monomycolate). Mycolyltransferase (Ag85) then catalyzes the transfer of a mycolate from TMM to the cell wall arabinogalactan and to other TMMs to form mAGP and TDM (trehalose dimycolate), respectively.
